Rhodobacter_sphaeroides_metabolic_model_iRsp1140 (Fxe/biomodels): Carotenoid biosynthesis
Organism: Cereibacter sphaeroides
28 reactions and 8 genes.

1. farnesyl-diphosphate synthase
   Dimethylallyldiphosphate + Isopentenyldiphosphate → Diphosphate + Geranyldiphosphate  (cytosol)
   Genes: RSP_0265 or RSP_1135

2. farnesyl-diphosphate synthase
   Geranyldiphosphate + Isopentenyldiphosphate → Diphosphate + trans,trans-Farnesyldiphosphate  (cytosol)
   Genes: RSP_0265 or RSP_1135

3. farnesyl-diphosphate synthase
   trans,trans-Farnesyldiphosphate + Isopentenyldiphosphate + H → Diphosphate + Geranylgeranyldiphosphate  (cytosol)
   Genes: RSP_0265 or RSP_1135

4. phytoene synthase
   2 Geranylgeranyldiphosphate → Diphosphate + Prephytoenediphosphate + H  (cytosol)
   Genes: RSP_0270

5. phytoene synthase
   Prephytoenediphosphate → Phytoene + Diphosphate + H  (cytosol)
   Genes: RSP_0270

6. phytoene dehydrogenase
   Phytoene + NAD ⇌ Phytofluene + NADH + H  (cytosol)
   Genes: RSP_0271

7. phytoene dehydrogenase
   Phytofluene + NAD ⇌ zeta-Carotene + NADH + H  (cytosol)
   Genes: RSP_0271

8. phytoene dehydrogenase
   zeta-Carotene + NAD ⇌ Neurosporene + NADH + H  (cytosol)
   Genes: RSP_0271

9. hydroxyneurosporene synthase
   Neurosporene + H2O ⇌ Hydroxyneurosporene  (cytosol)
   Genes: RSP_0267

10. methoxyneurosporene dehydrogenase (hydroxyneurosporene desaturase)
   Hydroxyneurosporene + FAD ⇌ FADH2 + Demethylspheroidene  (cytosol)
   Genes: RSP_0266

11. hydroxyneurosporene-O-methyltransferase
   Demethylspheroidene + S-Adenosyl-L-methionine ⇌ Spheroidene + S-Adenosyl-L-homocysteine  (cytosol)
   Genes: RSP_0264

12. hydroxyneurosporene-O-methyltransferase
   Hydroxyneurosporene + S-Adenosyl-L-methionine ⇌ 3,4-Dihydrospheroidene + S-Adenosyl-L-homocysteine  (cytosol)
   Genes: RSP_0264

13. hydroxyneurosporene-O-methyltransferase
   3',4'-Dihydrorhodovibrin + S-Adenosyl-L-methionine ⇌ 3,4,3',4'-Tetrahydrospirilloxanthin + S-Adenosyl-L-homocysteine  (cytosol)
   Genes: RSP_0264

14. hydroxyneurosporene-O-methyltransferase
   Hydroxyspirilloxanthin + S-Adenosyl-L-methionine ⇌ Spirilloxanthin + S-Adenosyl-L-homocysteine  (cytosol)
   Genes: RSP_0264

15. hydroxyneurosporene-O-methyltransferase
   3,4-Dehydrorhodopin + S-Adenosyl-L-methionine ⇌ Anhydrorhodovibrin + S-Adenosyl-L-homocysteine  (cytosol)
   Genes: RSP_0264

16. hydroxyneurosporene-O-methyltransferase
   Rhodopin + S-Adenosyl-L-methionine ⇌ 3,4-Dihydroanhydrorhodovibrin + S-Adenosyl-L-homocysteine  (cytosol)
   Genes: RSP_0264

17. hydroxyneurosporene synthase
   3,4-Dihydroanhydrorhodovibrin + H2O ⇌ 3',4'-Dihydrorhodovibrin  (cytosol)
   Genes: RSP_0267

18. hydroxyneurosporene synthase
   Anhydrorhodovibrin + H2O ⇌ Rhodovibrin  (cytosol)
   Genes: RSP_0267

19. methoxyneurosporene dehydrogenase (hydroxyneurosporene desaturase)
   Rhodovibrin + FAD ⇌ Hydroxyspirilloxanthin + FADH2  (cytosol)
   Genes: RSP_0266

20. spheroidene monooxygenase
   Spirilloxanthin + 2 Reducedferredoxin + 2 Oxygen + 4 H ⇌ 2-Ketospirilloxanthin + 2 Oxidizedferredoxin + 3 H2O  (cytosol)
   Genes: RSP_0272

21. spheroidene monooxygenase
   2-Ketospirilloxanthin + 2 Reducedferredoxin + 2 Oxygen + 4 H ⇌ 2,2'-Diketospirilloxanthin + 2 Oxidizedferredoxin + 3 H2O  (cytosol)
   Genes: RSP_0272

22. hydroxyneurosporene synthase
   Spheroidene + H2O ⇌ Hydroxyspheroidene  (cytosol)
   Genes: RSP_0267

23. spheroidene monooxygenase
   Hydroxyspheroidene + 2 Reducedferredoxin + 2 Oxygen + 4 H → Hydroxyspheroidenone + 2 Oxidizedferredoxin + 3 H2O  (cytosol)
   Genes: RSP_0272

24. hydroxyneurosporene synthase
   Spheroidenone + H2O ⇌ Hydroxyspheroidenone  (cytosol)
   Genes: RSP_0267

25. spheroidene monooxygenase
   Spheroidene + 2 Reducedferredoxin + 2 Oxygen + 4 H → Spheroidenone + 2 Oxidizedferredoxin + 3 H2O  (cytosol)
   Genes: RSP_0272

26. phytoene dehydrogenase
   Neurosporene + NAD ⇌ Lycopene + NADH + H  (cytosol)
   Genes: RSP_0271

27. hydroxyneurosporene synthase
   Lycopene + H2O ⇌ Rhodopin  (cytosol)
   Genes: RSP_0267

28. methoxyneurosporene dehydrogenase (hydroxyneurosporene desaturase)
   Rhodopin + FAD ⇌ 3,4-Dehydrorhodopin + FADH2  (cytosol)
   Genes: RSP_0266